L-isoleucine biosynthesis I (from threonine) in Ectocarpus
Subsystem of fwgem Ectocarpus sp6 SP, a genome-scale metabolic model of Ectocarpus. It holds 6 reactions and 10 genes.

- L-isoleucine + 2-oxoglutarate ⇌ L-glutamate + (3S)-3-methyl-2-oxopentanoate in the cytosol. L-Isoleucine:2-oxoglutarate aminotransferase, encoded by (Ecto_sp6_S_contig20_6207_1) or (Ecto_sp6_S_contig20_6203_1) or (Ecto_sp6_S_contig20_6206_1) or (Ecto_sp6_S_contig2_6024_1) or (Ecto_sp6_S_contig20_6206_1 and Ecto_sp6_S_contig20_6203_1).
- (2Z)-2-aminobut-2-enoate → 2-iminobutanoate in the cytosol. RXN-15121, no gene assigned.
- 2-iminobutanoate + H2O + H+ → 2-oxobutanoate + ammonium in the cytosol. RXN-15123, encoded by Ecto_sp6_S_contig75_16571_1.
- H+ + pyruvate + 2-oxobutanoate → (S)-2-aceto-2-hydroxybutanoate + CO2 in the cytosol. 2-aceto-2-hydroxy-butyrate synthase, encoded by (Ecto_sp6_S_contig202_6357_1) or (Ecto_sp6_S_contig39_11177_1).
- H+ + (S)-2-aceto-2-hydroxybutanoate + NADPH → (R)-2,3-dihydroxy-3-methylpentanoate + NADP+ in the cytosol. ketol-acid reductoisomerase (2-Acetolactate), encoded by (Ecto_sp6_S_contig85_17657_1) or (Ecto_sp6_S_contig3_8877_1).
- (R)-2,3-dihydroxy-3-methylpentanoate → (3S)-3-methyl-2-oxopentanoate + H2O in the cytosol. 2,3-Dihydroxy-3-methylvalerate dehydratase, encoded by Ecto_sp6_S_contig38_10874_1.

Genes: Ecto_sp6_S_contig85_17657_1, Ecto_sp6_S_contig3_8877_1, Ecto_sp6_S_contig202_6357_1, Ecto_sp6_S_contig39_11177_1, Ecto_sp6_S_contig20_6207_1, Ecto_sp6_S_contig20_6203_1, Ecto_sp6_S_contig20_6206_1, Ecto_sp6_S_contig2_6024_1, Ecto_sp6_S_contig38_10874_1, Ecto_sp6_S_contig75_16571_1